One subsystem of Path2Models BMID000000142406, a genome-scale metabolic model of Escherichia coli (strain ATCC 33849 / DSM 4235 / NCIB 12045 / K12 / DH1): 3 reactions and 4 genes.
The model assigns no subsystems; reactions are grouped by the KEGG pathway of their KEGG reaction, so a group may be only a fragment of its pathway. Arrows are two-way because the pipeline did not curate directions.

1. L-Valine:2-oxoglutarate aminotransferase, EC 2.6.1.42, 2.6.1.6
   3-methyl-2-oxobutanoate + L-glutamate ⇌ L-valine zwitterion + 2-oxoglutarate  (intracellular)
   Genes: EcDH1_4206 or EcDH1_0138 or EcDH1_1366 or MetaCyc_GJMW_4313_MONOMER

2. L-Isoleucine:2-oxoglutarate aminotransferase, EC 2.6.1.42, 2.6.1.67
   2-oxoglutarate + L-isoleucine zwitterion ⇌ (S)-3-methyl-2-oxovalerate + L-glutamate  (intracellular)
   Genes: EcDH1_4206 or MetaCyc_GJMW_4313_MONOMER

3. L-Leucine:2-oxoglutarate aminotransferase, EC 2.6.1.42, 2.6.1.6, 2.6.1.67
   4-methyl-2-oxopentanoate + L-glutamate ⇌ L-leucine zwitterion + 2-oxoglutarate  (intracellular)
   Genes: EcDH1_4206 or MetaCyc_GJMW_4313_MONOMER

Genes: EcDH1_4206, EcDH1_0138, EcDH1_1366, MetaCyc_GJMW_4313_MONOMER

Subsystem: Glucosinolate biosynthesis